Model Exported from COBRA Toolbox (davissineath/oncovirus-hpv): Transport, Nuclear
Organism: an organism or community that the file does not name
64 reactions.
The model file names no subsystems; reactions are grouped by the subsystem or pathway that their identifiers have in BiGG, VMH, KEGG or MetaCyc, so a group may be only a fragment of its pathway.

- 3',5'-cyclic GMP(1-) [cytoplasm] ⇌ 3',5'-cyclic GMP(1-) [nucleus]. 35cGMP nuclear transport, no gene assigned.
- acetyl-CoA(4-) [cytoplasm] ⇌ acetyl-CoA(4-) [nucleus]. acetyl-CoA transport, nuclear, no gene assigned.
- acetylcholine [nucleus] ⇌ acetylcholine [cytoplasm]. Acetylcholin transport, nuclear trhough pores, no gene assigned.
- N-acetylneuraminate [cytoplasm] → N-acetylneuraminate [nucleus]. N-acetylneuraminate nuclear import, no gene assigned.
- S-adenosyl-L-homocysteine [cytoplasm] ⇌ S-adenosyl-L-homocysteine [nucleus]. S-adenosyl-L-homocysteine nuclear transport, no gene assigned.
- S-adenosyl-L-methionine [cytoplasm] ⇌ S-adenosyl-L-methionine [nucleus]. S-adenosyl-L-methionine nuclear transport, no gene assigned.
- ATP(4-) [cytoplasm] ⇌ ATP(4-) [nucleus]. ATP diffusion in nucleus, no gene assigned.
- biocytin [cytoplasm] ⇌ biocytin [nucleus]. biocytin transport, nuclear, no gene assigned.
- biotinate [cytoplasm] ⇌ biotinate [nucleus]. Biotin transport, nuclear, no gene assigned.
- choline [cytoplasm] ⇌ choline [nucleus]. Choline transport, nuclear through pores, no gene assigned.
- CMP-N-acetyl-beta-neuraminate(2-) [nucleus] → CMP-N-acetyl-beta-neuraminate(2-) [cytoplasm]. CMP-Sia nuclear export, no gene assigned.
- CO2 [nucleus] ⇌ CO2 [cytoplasm]. CO2 nuclear transport via diffusion, no gene assigned.
- coenzyme A(4-) [cytoplasm] ⇌ coenzyme A(4-) [nucleus]. coenzyme A transport, nuclear, no gene assigned.
- CTP(4-) [cytoplasm] ⇌ CTP(4-) [nucleus]. CTP diffusion in nucleus, no gene assigned.
- cytidine [cytoplasm] ⇌ cytidine [nucleus]. cytidine  transport in nucleus, no gene assigned.
- dATP(4-) [cytoplasm] ⇌ dATP(4-) [nucleus]. dATP diffusion in nucleus, no gene assigned.
- dCTP [cytoplasm] ⇌ dCTP [nucleus]. dCTP diffusion in nucleus, no gene assigned.
- dGTP [cytoplasm] ⇌ dGTP [nucleus]. dGTP diffusion in nucleus, no gene assigned.
- 2'-deoxyinosine-5'-diphosphate [cytoplasm] ⇌ 2'-deoxyinosine-5'-diphosphate [nucleus]. dIDP nuclear transport, no gene assigned.
- dITP(4-) [cytoplasm] ⇌ dITP(4-) [nucleus]. dITP nuclear transport, no gene assigned.
- deamido-NAD(+) [cytoplasm] ⇌ deamido-NAD(+) [nucleus]. dNAD transport, nuclear trhough pore, no gene assigned.
- dTDP(3-) [cytoplasm] ⇌ dTDP(3-) [nucleus]. dTDP nuclear transport, no gene assigned.
- dTTP(4-) [cytoplasm] ⇌ dTTP(4-) [nucleus]. dTTP diffusion in nucleus, no gene assigned.
- dUDP(3-) [cytoplasm] ⇌ dUDP(3-) [nucleus]. dUDP nuclear transport, no gene assigned.
- dUMP(2-) [cytoplasm] ⇌ dUMP(2-) [nucleus]. dUMP nuclear transport, no gene assigned.
- 2'-deoxyuridine [cytoplasm] ⇌ 2'-deoxyuridine [nucleus]. deoxyuridine  transport in nucleus, no gene assigned.
- formate [cytoplasm] ⇌ formate [nucleus]. Formate transport, nuclear, no gene assigned.
- GMP(2-) [cytoplasm] ⇌ GMP(2-) [nucleus]. GMP nuclear transport, no gene assigned.
- GTP(4-) [cytoplasm] ⇌ GTP(4-) [nucleus]. GTP diffusion in nucleus, no gene assigned.
- hydrogen peroxide [cytoplasm] ⇌ hydrogen peroxide [nucleus]. hydrogen peroxide nuclear transport, no gene assigned.
- H2O [nucleus] ⇌ H2O [cytoplasm]. H2O transport, nuclear, no gene assigned.
- all-trans-4-hydroxyretinoic acid [cytoplasm] ⇌ all-trans-4-hydroxyretinoic acid [nucleus]. 4-hydroxyretinoic acid transport, Nuclear, no gene assigned.
- IDP(3-) [cytoplasm] ⇌ IDP(3-) [nucleus]. IDP nuclear transport, no gene assigned.
- ITP(3-) [cytoplasm] ⇌ ITP(3-) [nucleus]. ITP nuclear transport, no gene assigned.
- L-lysinium(1+) [cytoplasm] ⇌ L-lysinium(1+) [nucleus]. L-lysine transport, nuclear, no gene assigned.
- myo-inositol 1,3,4,5,6-pentakisphosphate(10-) [cytoplasm] ⇌ myo-inositol 1,3,4,5,6-pentakisphosphate(10-) [nucleus]. inositol 1,3,4,5,6-pentakisphosphate nuclear transport (diffusion), no gene assigned.
- myo-inositol 1,3,4,6-tetrakisphosphate(8-) [cytoplasm] ⇌ myo-inositol 1,3,4,6-tetrakisphosphate(8-) [nucleus]. 1D-myo-Inositol 1,3,4,6-tetrakisphosphate nuclear transport (diffusion), no gene assigned.
- 1D-myo-inositol 1,4-bisphosphate(4-) [cytoplasm] ⇌ 1D-myo-inositol 1,4-bisphosphate(4-) [nucleus]. inositol 1,4-bisphosphate nuclear transport (diffusion), no gene assigned.
- 1D-myo-inositol 1-phosphate(2-) [cytoplasm] ⇌ 1D-myo-inositol 1-phosphate(2-) [nucleus]. inositol 1-phosphate nuclear transport (diffusion), no gene assigned.
- myo-inositol hexakisphosphate(12-) [cytoplasm] ⇌ myo-inositol hexakisphosphate(12-) [nucleus]. inositol hexakisphosphate nuclear transport (diffusion), no gene assigned.
- NAD(1-) [nucleus] ⇌ NAD(1-) [cytoplasm]. NAD transport, nuclear through pores, no gene assigned.
- ammonium [cytoplasm] ⇌ ammonium [nucleus]. ammonia nuclear transport, no gene assigned.
- nicotinate D-ribonucleotide(2-) [cytoplasm] ⇌ nicotinate D-ribonucleotide(2-) [nucleus]. NICRNT transport, nuclear trhough pore, no gene assigned.
- NMN(-) [cytoplasm] ⇌ NMN(-) [nucleus]. NMN transport, nuclear trhough pore, no gene assigned.
- Protein N6,N6,N6-trimethyl-L-lysine [nucleus] → Protein N6,N6,N6-trimethyl-L-lysine [endoplasmic reticulum]. protein trimethyl lysine transport (nucleus to ER), no gene assigned.
- superoxide [cytoplasm] ⇌ superoxide [nucleus]. superoxide anion transport via diffusion (nucleus), no gene assigned.
- dioxygen [cytoplasm] ⇌ dioxygen [nucleus]. O2 nuclear transport, no gene assigned.
- 4-oxo-retinoic acid [cytoplasm] ⇌ 4-oxo-retinoic acid [nucleus]. 4-oxo-retinoic acid transport, Nuclear, no gene assigned.
- 13-cis-oxo-retinoic acid [cytoplasm] ⇌ 13-cis-oxo-retinoic acid [nucleus]. 13-cis-4-oxo-retinoic acid transport, Nuclear, no gene assigned.
- phosphatidate(2-) [cytoplasm] ⇌ phosphatidate(2-) [nucleus]. phosphatidate transport, nuclear, no gene assigned.
- 1-phosphatidyl-1D-myo-inositol(1-) [cytoplasm] ⇌ 1-phosphatidyl-1D-myo-inositol(1-) [nucleus]. phosphatidylinositol nuclear transport (diffusion), no gene assigned.
- 1-phosphatidyl-1D-myo-inositol 4,5-bisphosphate [cytoplasm] ⇌ 1-phosphatidyl-1D-myo-inositol 4,5-bisphosphate [nucleus]. phosphatidylinositol 4,5-bisphosphate nuclear transport (diffusion), no gene assigned.
- 1-phosphatidyl-1D-myo-inositol 4-phosphate(3-) [cytoplasm] ⇌ 1-phosphatidyl-1D-myo-inositol 4-phosphate(3-) [nucleus]. phosphatidylinositol 4-phosphate nuclear transport (diffusion), no gene assigned.
- Peptidyl-L-lysine [extracellular space] ⇌ Peptidyl-L-lysine [nucleus]. peptide (lysine) nuclear transport via diffusion, no gene assigned.
- phosphate [nucleus] ⇌ phosphate [cytoplasm]. phosphate transport, nuclear, no gene assigned.
- 5-diphospho-1D-myo-inositol pentakisphosphate(13-) [cytoplasm] ⇌ 5-diphospho-1D-myo-inositol pentakisphosphate(13-) [nucleus]. 5-diphosphatidylinositol pentakisphosphate nuclear transport (diffusion), no gene assigned.
- triphosphate(5-) [cytoplasm] ⇌ triphosphate(5-) [nucleus]. Inorganic triphosphate transport through nuclear pore, no gene assigned.
- all-trans-retinoate [cytoplasm] ⇌ all-trans-retinoate [nucleus]. Retinoate transport, nuclear, no gene assigned.
- isotretinoin [cytoplasm] ⇌ isotretinoin [nucleus]. 13-cis-retinoic acid transport, nuclear, no gene assigned.
- uridine [cytoplasm] ⇌ uridine [nucleus]. uridine  transport in nucleus, no gene assigned.
- UTP(4-) [cytoplasm] ⇌ UTP(4-) [nucleus]. UTP diffusion in nucleus, no gene assigned.
- diphosphate(3-) [cytoplasm] ⇌ diphosphate(3-) [nucleus]. Transport reaction, no gene assigned.
- calcitriol [cytoplasm] → calcitriol [nucleus]. tanslocation of 1-alpha,25-Dihydroxyvitamin D3 to nucleus, no gene assigned.
- gamma-aminobutyric acid [cytoplasm] → gamma-aminobutyric acid [nucleus]. transport of GABA, no gene assigned.